iEco1053_core (laurashub/BMI206IndividualProject): Histidine Metabolism
Organism: an organism or community that the file does not name
10 reactions and 9 genes.

reaction | equation | compartment | EC | gene rule | PMID
r_PRPPS: phosphoribosylpyrophosphate synthetase | ATP + alpha-D-Ribose 5-phosphate ⇌ AMP + H+ + 5-Phospho-alpha-D-ribose 1-diphosphate | cytosol | 2.7.6.1 | ABEfd6 | -
r_ATPPRT: ATP phosphoribosyltransferase | ATP + 5-Phospho-alpha-D-ribose 1-diphosphate → Diphosphate + 1-(5-Phosphoribosyl)-ATP | cytosol | 2.4.2.17 | ABE1A39 | -
r_PRATPP: phosphoribosyl-ATP pyrophosphatase | H2O + 1-(5-Phosphoribosyl)-ATP → H+ + Diphosphate + 1-(5-Phosphoribosyl)-AMP | cytosol | 3.6.1.31 | ABE1A49 | -
r_PRAMPC: phosphoribosyl-AMP cyclohydrolase | H2O + 1-(5-Phosphoribosyl)-AMP → 1-(5-Phosphoribosyl)-5-((5-phosphoribosylamino)methylideneamino)imidazole-4-carboxamide | cytosol | 3.5.4.19 | ABE1A49 | -
r_PRMICI: 1-(5-phosphoribosyl)-5-[(5-phosphoribosylamino)methylideneamino)imidazole-4-carboxamide isomerase | 1-(5-Phosphoribosyl)-5-((5-phosphoribosylamino)methylideneamino)imidazole-4-carboxamide ⇌ 5-((5-phospho-1-deoxyribulos-1-ylamino)methylideneamino)-1-(5-phosphoribosyl)imidazole-4-carboxamide | cytosol | 5.3.1.16 | ABE1A45 | -
r_IG3PS: Imidazole-glycerol-3-phosphate synthase | L-Glutamine + 5-((5-phospho-1-deoxyribulos-1-ylamino)methylideneamino)-1-(5-phosphoribosyl)imidazole-4-carboxamide → 5-Amino-1-(5-Phospho-D-ribosyl)imidazole-4-carboxamide + D-erythro-1-(Imidazol-4-yl)glycerol 3-phosphate + L-Glutamate + H+ | cytosol | - | ABE1a42 and ABE1a47 | -
r_IGPDH: imidazoleglycerol-phosphate dehydratase | D-erythro-1-(Imidazol-4-yl)glycerol 3-phosphate → H2O + 3-(Imidazol-4-yl)-2-oxopropyl phosphate | cytosol | 4.2.1.19 | ABE1A40 | -
r_HSTPT: histidinol-phosphate transaminase | L-Glutamate + 3-(Imidazol-4-yl)-2-oxopropyl phosphate → 2-Oxoglutarate + L-Histidinol phosphate | cytosol | 2.6.1.9 | ABE1A3d | -
r_HISTP: histidinol-phosphatase | H2O + L-Histidinol phosphate → L-Histidinol + Phosphate | cytosol | 3.1.3.15 | ABE1A40 | -
r_HISTD: histidinol dehydrogenase | H2O + L-Histidinol + 2 NAD+ → 3 H+ + L-Histidine + 2 NADH | cytosol | 1.1.1.23 | ABE1A3b | -

Genes: ABE1A39, ABE1A3b, ABE1A40, ABE1A3d, ABE1a42, ABE1a47, ABE1A49, ABE1A45, ABEfd6